One subsystem of AGORA2 Mycobacterium abscessus 3A 0731, a genome-scale metabolic model of Mycobacterium abscessus 3A 0731, version 2.01: 19 reactions and 12 genes.
Reactions are grouped by the subsystem they have in other AGORA2 strains.

- 2-Demethylmenaquinol 8 + S-Adenosyl-L-methionine -> S-Adenosyl-L-homocysteine + H+ + Menaquinol 8 in the cytoplasm. S-adenosylmethione:2-demthylmenaquinole methyltransferase (menaquinone 8) (EC 2.1.1.163), no gene assigned. MetaNetX MNXR710.
- 2-Demethylmenaquinone 8 + S-Adenosyl-L-methionine <-> S-Adenosyl-L-homocysteine + H+ + Menaquinone 8 in the cytoplasm. S-adenosylmethione:2-demthylmenaquinone methyltransferase (menaquinone 8), encoded by 1001718.3.4266.peg. MetaNetX MNXR68360.
- chorismate -> 4-hydroxybenzoate + Pyruvate in the cytoplasm. Chorismate pyruvate lyase (EC 4.1.3.40), no gene assigned. MetaNetX MNXR1161.
- 4-hydroxybenzoate + all-trans-Octaprenyl diphosphate -> 3-Octaprenyl-4-hydroxybenzoate + Diphosphate in the cytoplasm. Hydroxybenzoate octaprenyltransferase (EC 2.5.1.39), no gene assigned. MetaNetX MNXR55621.
- 3-Octaprenyl-4-hydroxybenzoate + H+ -> 2-Octaprenylphenol + CO2 in the cytoplasm. Octaprenyl-hydroxybenzoate decarboxylase (EC 4.1.1.-), encoded by 1001718.3.2951_6.peg. MetaNetX MNXR3978.
- 2-Octaprenylphenol + 2 ATP + 3 H2O + NAD+ -> 2-Octaprenyl-6-hydroxyphenol + 2 ADP + 3 H+ + NADH + 2 phosphate in the cytoplasm. 2-Octaprenylphenol hydroxylase (anaerobic), no gene assigned. MetaNetX MNXR3981.
- 2-Octaprenyl-6-hydroxyphenol + S-Adenosyl-L-methionine -> 2-Octaprenyl-6-methoxyphenol + S-Adenosyl-L-homocysteine + H+ in the cytoplasm. 2-octaprenyl-6-hydroxyphenol methylase (EC 2.1.1.222, 2.1.1.64), no gene assigned. MetaNetX MNXR3953.
- 2-Octaprenyl-6-methoxyphenol + 2 ATP + 3 H2O + NAD+ -> 2-Octaprenyl-6-methoxy-1,4-benzoquinol + 2 ADP + 3 H+ + NADH + 2 phosphate in the cytoplasm. 2-octaprenyl-6-methoxyphenol hydroxylase (anaerobic) (EC 1.14.13.-), no gene assigned.
- 2-Octaprenyl-6-methoxy-1,4-benzoquinol + S-Adenosyl-L-methionine -> 2-Octaprenyl-3-methyl-6-methoxy- 1,4-benzoquinol + S-Adenosyl-L-homocysteine + H+ in the cytoplasm. 2-Octaprenyl-6-methoxy-benzoquinol methylase (EC 2.1.1.201), no gene assigned. MetaNetX MNXR69584.
- 2-Octaprenyl-3-methyl-6-methoxy- 1,4-benzoquinol + 2 ATP + 3 H2O + NAD+ -> 2-Octaprenyl-3-methyl-5-hydroxy-6-methoxy-1,4-benzoquinol + 2 ADP + 3 H+ + NADH + 2 phosphate in the cytoplasm. 2-Octaprenyl-3-methyl-6-methoxy-1,4-benzoquinol hydroxylase (anaerobic) (EC 1.14.13.-), no gene assigned. MetaNetX MNXR69587.
- 2-Octaprenyl-3-methyl-5-hydroxy-6-methoxy-1,4-benzoquinol + S-Adenosyl-L-methionine -> S-Adenosyl-L-homocysteine + H+ + Ubiquinol-8 in the cytoplasm. 3-Dimethylubiquinonol 3-methyltransferase (EC 2.1.1.64), no gene assigned. MetaNetX MNXR1632.
- chorismate <-> Isochorismate in the cytoplasm. isochorismate synthase (EC 5.4.99.6), encoded by 1001718.3.3781.peg. MetaNetX MNXR3070.
- 2-Oxoglutarate + H+ + Isochorismate -> 2-Succinyl-5-enolpyruvyl-6-hydroxy-3-cyclohexene-1-carboxylate + CO2 in the cytoplasm. 2-succinyl-5-enolpyruvyl-6-hydroxy-3-cyclohexene-1-carboxylic-acid synthase (EC 2.2.1.9), encoded by 1001718.3.4269.peg. MetaNetX MNXR57284.
- 2-Succinyl-5-enolpyruvyl-6-hydroxy-3-cyclohexene-1-carboxylate -> 2-Succinyl-6-hydroxy-2,4-cyclohexadiene-1-carboxylate + Pyruvate in the cytoplasm. 2-succinyl-6-hydroxy-2,4-cyclohexadiene-1-carboxylate synthase (EC 4.2.99.20), encoded by 1001718.3.59.peg or 1001718.3.4270.peg. MetaNetX MNXR57288.
- 2-Succinyl-6-hydroxy-2,4-cyclohexadiene-1-carboxylate -> H2O + o-Succinylbenzoate in the cytoplasm. O-succinylbenzoate-CoA synthase (EC 4.2.1.-), encoded by 1001718.3.4271.peg. MetaNetX MNXR4945.
- ATP + CoA + o-Succinylbenzoate -> AMP + Diphosphate + O-Succinylbenzoyl-CoA in the cytoplasm. o-succinylbenzoate-CoA ligase (EC 6.2.1.26), encoded by 1001718.3.4289.peg or 1001718.3.4978.peg. MetaNetX MNXR4944.
- H+ + O-Succinylbenzoyl-CoA -> 1,4-Dihydroxy-2-naphthoyl-CoA + H2O in the cytoplasm. 1,4-dihydroxy-2-naphthoyl-CoA synthase, encoded by HJ74_RS05445.
- O-Succinylbenzoyl-CoA -> CoA + 1,4-Dihydroxy-2-naphthoate in the cytoplasm. naphthoate synthase (EC 4.1.3.36), encoded by 1001718.3.4281.peg. MetaNetX MNXR3857.
- 1,4-Dihydroxy-2-naphthoate + all-trans-Octaprenyl diphosphate -> 2-Demethylmenaquinone 8 + CO2 + H+ + Diphosphate in the cytoplasm. 1,4-dihydroxy-2-naphthoate octaprenyltransferase, encoded by 1001718.3.4295.peg.

Genes: 1001718.3.4266.peg, 1001718.3.4295.peg, HJ74_RS05445, 1001718.3.3781.peg, 1001718.3.4281.peg, 1001718.3.2951_6.peg, 1001718.3.4269.peg, 1001718.3.59.peg, 1001718.3.4270.peg, 1001718.3.4289.peg, 1001718.3.4978.peg, 1001718.3.4271.peg

Subsystem: Ubiquinone and other terpenoid-quinone biosynthesis